Pathway: Biosynthesis of cofactors - Geoglobus ahangari
KEGG pathway gah01240
Organism: Geoglobus ahangari (Prokaryotes > Archaea > Methanobacteriota > Geoglobus)
Genes are placed on KEGG's reference pathway by orthology. The organism may not use every step.
Class: Pathway map

## De novo pyrimidine biosynthesis, glutamine (+ PRPP) => UMP (module M00051, complete in this genome)
(1) L-Glutamine => Carbamoyl phosphate. 2 ATP + L-Glutamine + HCO3- + H2O <=> 2 ADP + Orthophosphate + L-Glutamate + Carbamoyl phosphate (R00575, EC 6.3.5.5). Catalysed by carbamoyl-phosphate synthase large subunit: GAH_01780; carbamoyl-phosphate synthase small subunit: GAH_01779.
(2) Carbamoyl phosphate => N-Carbamoyl-L-aspartate. Carbamoyl phosphate + L-Aspartate <=> Orthophosphate + N-Carbamoyl-L-aspartate (R01397, EC 2.1.3.2). Catalysed by aspartate carbamoyltransferase catalytic subunit: GAH_00851; aspartate carbamoyltransferase regulatory subunit: GAH_00852.
(3) N-Carbamoyl-L-aspartate => (S)-Dihydroorotate. (S)-Dihydroorotate + H2O <=> N-Carbamoyl-L-aspartate (R01993, EC 3.5.2.3). Catalysed by dihydroorotase: GAH_00079.
(4) (S)-Dihydroorotate => Orotate. (S)-Dihydroorotate + NAD+ <=> Orotate + H+ + NADH (R01869, EC 1.3.1.14). Catalysed by dihydroorotate dehydrogenase electron transfer subunit: GAH_02004; dihydroorotate dehydrogenase (NAD+) catalytic subunit: GAH_01832.
(5) Orotate + 5-Phospho-alpha-D-ribose 1-diphosphate => Orotidine 5'-phosphate. Orotidine 5'-phosphate + Diphosphate <=> Orotate + 5-Phospho-alpha-D-ribose 1-diphosphate (R01870, EC 2.4.2.10). Catalysed by orotate phosphoribosyltransferase: GAH_00732.
(6) Orotidine 5'-phosphate => UMP. Orotidine 5'-phosphate <=> UMP + CO2 (R00965, EC 4.1.1.23). Catalysed by orotidine-5'-phosphate decarboxylase: GAH_01858.

## F420 biosynthesis, archaea (module M00378, complete in this genome)
(1) 5-Amino-6-(1-D-ribitylamino)uracil => 5-Amino-5-(4-hydroxybenzyl)-6-(D-ribitylimino)-5,6-dihydrouracil. 5-Amino-6-(1-D-ribitylamino)uracil + L-Tyrosine + S-Adenosyl-L-methionine <=> 5-Amino-5-(4-hydroxybenzyl)-6-(D-ribitylimino)-5,6-dihydrouracil + Iminoglycine + L-Methionine + 5'-Deoxyadenosine (R12161, EC 2.5.1.147). Catalysed by 5-amino-6-(D-ribitylamino)uracil---L-tyrosine 4-hydroxyphenyl transferase: GAH_00663.
(2) 5-Amino-5-(4-hydroxybenzyl)-6-(D-ribitylimino)-5,6-dihydrouracil => 7,8-Didemethyl-8-hydroxy-5-deazariboflavin. 5-Amino-5-(4-hydroxybenzyl)-6-(D-ribitylimino)-5,6-dihydrouracil + S-Adenosyl-L-methionine <=> 7,8-Didemethyl-8-hydroxy-5-deazariboflavin + Ammonia + L-Methionine + 5'-Deoxyadenosine (R12162, EC 4.3.1.32). Catalysed by 7,8-didemethyl-8-hydroxy-5-deazariboflavin synthase: GAH_00662.
(3) New starting compound: (2S)-2-Phospholactate => (2S)-Lactyl-2-diphospho-5'-guanosine. (2S)-2-Phospholactate + GTP <=> (2S)-Lactyl-2-diphospho-5'-guanosine + Diphosphate (R09397, EC 2.7.7.68). Catalysed by 2-phospho-L-lactate/phosphoenolpyruvate guanylyltransferase: GAH_00650.
(4) (2S)-Lactyl-2-diphospho-5'-guanosine + 7,8-Didemethyl-8-hydroxy-5-deazariboflavin => Coenzyme F420-0. 7,8-Didemethyl-8-hydroxy-5-deazariboflavin + (2S)-Lactyl-2-diphospho-5'-guanosine <=> Coenzyme F420-0 + GMP (R09398, EC 2.7.8.28). Catalysed by LPPG:FO 2-phospho-L-lactate transferase: GAH_01892.
(5) Coenzyme F420-0 => Coenzyme F420-1. Coenzyme F420-0 + GTP + L-Glutamate <=> Coenzyme F420-1 + GDP + Orthophosphate (R09399, EC 6.3.2.31). Catalysed by coenzyme F420-0:L-glutamate ligase / coenzyme F420-1:gamma-L-glutamate ligase: GAH_00117.
(6) Coenzyme F420-1 => Coenzyme F420. Coenzyme F420-1 + GTP + L-Glutamate <=> Coenzyme F420 + GDP + Orthophosphate (R09400, EC 6.3.2.34). Catalysed by coenzyme F420-0:L-glutamate ligase / coenzyme F420-1:gamma-L-glutamate ligase: GAH_00117.

## Pyrimidine ribonucleotide biosynthesis, UMP => UDP/UTP,CDP/CTP (module M00052, complete in this genome)
(1) UMP <=> UDP. ATP + UMP <=> ADP + UDP (R00158, EC 2.7.4.22). Catalysed by uridylate kinase: GAH_01349.
(2) UDP <=> UTP. ATP + UDP <=> ADP + UTP (R00156, EC 2.7.4.6). Catalysed by nucleoside-diphosphate kinase: GAH_00103.
(3) UTP => CTP. ATP + UTP + Ammonia <=> ADP + Orthophosphate + CTP (R00571, EC 6.3.4.2). Catalysed by CTP synthase: GAH_01817. Alternatively: ATP + UTP + L-Glutamine + H2O <=> ADP + Orthophosphate + CTP + L-Glutamate (R00573, EC 6.3.4.2). Catalysed by CTP synthase: GAH_01817.
(4) CTP <=> CDP. ATP + CDP <=> ADP + CTP (R00570, EC 2.7.4.6). Catalysed by nucleoside-diphosphate kinase: GAH_00103.

## Molybdenum cofactor biosynthesis, GTP => molybdenum cofactor (module M00880, complete in this genome)
(1) GTP => (8S)-3',8-Cyclo-7,8-dihydroguanosine 5'-triphosphate. GTP + S-Adenosyl-L-methionine + Reduced acceptor <=> (8S)-3',8-Cyclo-7,8-dihydroguanosine 5'-triphosphate + 5'-Deoxyadenosine + L-Methionine + Acceptor (R09394, EC 4.1.99.22). Catalysed by GTP 3',8-cyclase: GAH_00467.
(2) (8S)-3',8-Cyclo-7,8-dihydroguanosine 5'-triphosphate => Precursor Z. (8S)-3',8-Cyclo-7,8-dihydroguanosine 5'-triphosphate + H2O <=> Precursor Z + Diphosphate (R11372, EC 4.6.1.17). Catalysed by cyclic pyranopterin monophosphate synthase: GAH_00108.
(3) Precursor Z => Molybdopterin. Precursor Z + 2 Thiocarboxy-[sulfur-carrier protein] <=> Molybdopterin + 2 Sulfur-carrier protein (R09395, EC 2.8.1.12). Catalysed by molybdopterin synthase catalytic subunit: GAH_01408.
(4) Molybdopterin => Adenylated molybdopterin. ATP + Molybdopterin <=> Diphosphate + Adenylated molybdopterin (R09726, EC 2.7.7.75). Catalysed by molybdopterin adenylyltransferase: GAH_00095.
(5) Adenylated molybdopterin => Molybdoenzyme molybdenum cofactor. Adenylated molybdopterin + Molybdate <=> Molybdoenzyme molybdenum cofactor + AMP + H2O (R09735, EC 2.10.1.1). Catalysed by molybdopterin molybdotransferase: GAH_00897.

## Thiamine biosynthesis, archaea, AIR (+ NAD+) => TMP/TPP (module M00896, complete in this genome)
(1) Glycine + NAD+ => ADP-5-ethyl-4-methylthiazole-2-carboxylate. NAD+ + Glycine + Hydrogen sulfide <=> Nicotinamide + ADP-5-ethyl-4-methylthiazole-2-carboxylate + 3 H2O (R12026, EC 2.4.2.59). Catalysed by sulfide-dependent adenosine diphosphate thiazole synthase: GAH_01007.
(2) ADP-5-ethyl-4-methylthiazole-2-carboxylate => 2-(2-Carboxy-4-methylthiazol-5-yl)ethyl phosphate. Reaction R10711. No gene is listed for this step.
(3) New starting compound: Aminoimidazole ribotide => 4-Amino-2-methyl-5-(phosphooxymethyl)pyrimidine. Aminoimidazole ribotide + S-Adenosyl-L-methionine <=> 4-Amino-2-methyl-5-(phosphooxymethyl)pyrimidine + 5'-Deoxyadenosine + L-Methionine + Formate + CO (R03472, EC 4.1.99.17). Catalysed by phosphomethylpyrimidine synthase: GAH_01224.
(4) 4-Amino-2-methyl-5-(phosphooxymethyl)pyrimidine => 4-Amino-5-hydroxymethyl-2-methylpyrimidine diphosphate. ATP + 4-Amino-2-methyl-5-(phosphooxymethyl)pyrimidine <=> ADP + 4-Amino-5-hydroxymethyl-2-methylpyrimidine diphosphate (R04509, EC 2.7.4.7). Catalysed by hydroxymethylpyrimidine kinase / phosphomethylpyrimidine kinase / thiamine-phosphate diphosphorylase: GAH_00126.
(5) 4-Amino-5-hydroxymethyl-2-methylpyrimidine diphosphate + 2-(2-Carboxy-4-methylthiazol-5-yl)ethyl phosphate => Thiamin monophosphate. 4-Amino-5-hydroxymethyl-2-methylpyrimidine diphosphate + 2-(2-Carboxy-4-methylthiazol-5-yl)ethyl phosphate <=> Thiamin monophosphate + Diphosphate + CO2 (R10712, EC 2.5.1.3). Catalysed by hydroxymethylpyrimidine kinase / phosphomethylpyrimidine kinase / thiamine-phosphate diphosphorylase: GAH_00126.
(6) Thiamin monophosphate => Thiamin diphosphate. ATP + Thiamin monophosphate <=> ADP + Thiamin diphosphate (R00617, EC 2.7.4.16). Catalysed by thiamine-monophosphate kinase: GAH_00695.

## Adenine ribonucleotide biosynthesis, IMP => ADP,ATP (module M00049, complete in this genome)
(1) IMP => N6-(1,2-Dicarboxyethyl)-AMP. GTP + IMP + L-Aspartate <=> GDP + Orthophosphate + N6-(1,2-Dicarboxyethyl)-AMP (R01135, EC 6.3.4.4). Catalysed by adenylosuccinate synthase: GAH_01814.
(2) N6-(1,2-Dicarboxyethyl)-AMP => AMP. N6-(1,2-Dicarboxyethyl)-AMP <=> Fumarate + AMP (R01083, EC 4.3.2.2). Catalysed by adenylosuccinate lyase: GAH_01261.
(3) AMP => ADP. ATP + AMP <=> 2 ADP (R00127, EC 2.7.4.3). Catalysed by adenylate kinase: GAH_01346; adenylate kinase: GAH_00464.
(4) ADP => ATP. ATP + NDP <=> ADP + Nucleoside triphosphate (R00331, EC 2.7.4.6). Catalysed by nucleoside-diphosphate kinase: GAH_00103.

## Cobalamin biosynthesis, anaerobic, uroporphyrinogen III => sirohydrochlorin => cobyrinate a,c-diamide (module M00924, partly present)
(1) Uroporphyrinogen III => Precorrin 2. 2 S-Adenosyl-L-methionine + Uroporphyrinogen III <=> 2 S-Adenosyl-L-homocysteine + Precorrin 2 (R03194, EC 2.1.1.107). Catalysed by uroporphyrin-III C-methyltransferase: GAH_00277, GAH_01631.
(2) Precorrin 2 => Sirohydrochlorin. Precorrin 2 + NAD+ <=> Sirohydrochlorin + NADH + H+ (R03947, EC 1.3.1.76). Catalysed by precorrin-2 dehydrogenase: GAH_01503.
(3) Sirohydrochlorin => Cobalt-sirohydrochlorin. Sirohydrochlorin + Cobalt ion <=> Cobalt-sirohydrochlorin + 2 H+ (R05807, EC 4.99.1.3). Catalysed by sirohydrochlorin cobaltochelatase: GAH_01632.
(4) Cobalt-sirohydrochlorin => Cobalt-factor III. Cobalt-sirohydrochlorin + S-Adenosyl-L-methionine <=> Cobalt-factor III + S-Adenosyl-L-homocysteine (R05808, EC 2.1.1.151). Catalysed by precorrin-2/cobalt-factor-2 C20-methyltransferase: GAH_01636.
(5) Cobalt-factor III => Cobalt-precorrin 4. S-Adenosyl-L-methionine + Cobalt-factor III + Reduced acceptor <=> S-Adenosyl-L-homocysteine + Cobalt-precorrin 4 + Acceptor (R11580, EC 2.1.1.272). Catalysed by precorrin-3B C17-methyltransferase / cobalt-factor III methyltransferase: GAH_01639.
(6) Cobalt-precorrin 4 => Cobalt-precorrin 5A. Cobalt-precorrin 4 + S-Adenosyl-L-methionine <=> Cobalt-precorrin 5A + S-Adenosyl-L-homocysteine (R05810, EC 2.1.1.271). Catalysed by precorrin-4/cobalt-precorrin-4 C11-methyltransferase: GAH_01637.
(7) Cobalt-precorrin 5A => Cobalt-precorrin 5B. Cobalt-precorrin 5A + H2O <=> Cobalt-precorrin 5B + Acetaldehyde (R07772, EC 3.7.1.12). Catalysed by cobalt-precorrin 5A hydrolase: GAH_01638.
(8) Cobalt-precorrin 5B => Cobalt-precorrin 6. Cobalt-precorrin 5B + S-Adenosyl-L-methionine <=> Cobalt-precorrin 6 + S-Adenosyl-L-homocysteine (R07773, EC 2.1.1.195). Catalysed by cobalt-precorrin-5B (C1)-methyltransferase: GAH_01641.
(9) Cobalt-precorrin 6 => Cobalt-dihydro-precorrin 6. Reaction R05812. No gene is listed for this step.
(10) Cobalt-dihydro-precorrin 6 => Cobalt-precorrin 7. Cobalt-dihydro-precorrin 6 + S-Adenosyl-L-methionine <=> Cobalt-precorrin 7 + S-Adenosyl-L-homocysteine + CO2 (R07774, EC 2.1.1.196). Catalysed by cobalt-precorrin-6B (C15)-methyltransferase: GAH_01635.
(11) Cobalt-precorrin 7 => Cobalt-precorrin 8. Cobalt-precorrin 7 + S-Adenosyl-L-methionine <=> Cobalt-precorrin 8 + S-Adenosyl-L-homocysteine (R07775, EC 2.1.1.289). Catalysed by cobalt-precorrin-7 (C5)-methyltransferase: GAH_01633.
(12) Cobalt-precorrin 8 <=> Cobyrinate (R05814, EC 5.4.99.60). Catalysed by precorrin-8X/cobalt-precorrin-8 methylmutase: GAH_01640.
(13) Cobyrinate => Cob(II)yrinate a,c diamide. Cobyrinate + 2 L-Glutamine + 2 ATP + 2 H2O <=> Cob(II)yrinate a,c diamide + 2 L-Glutamate + 2 ADP + 2 Orthophosphate (R05815, EC 6.3.5.11). Catalysed by cobyrinic acid a,c-diamide synthase: GAH_00846.

## Siroheme biosynthesis, glutamyl-tRNA => siroheme (module M00846, partly present)
(1) L-Glutamyl-tRNA(Glu) => (S)-4-Amino-5-oxopentanoate. L-Glutamyl-tRNA(Glu) + NADPH + H+ <=> (S)-4-Amino-5-oxopentanoate + tRNA(Glu) + NADP+ (R04109, EC 1.2.1.70). Catalysed by glutamyl-tRNA reductase: GAH_00273.
(2) (S)-4-Amino-5-oxopentanoate => 5-Aminolevulinate. 5-Aminolevulinate <=> (S)-4-Amino-5-oxopentanoate (R02272, EC 5.4.3.8). Catalysed by glutamate-1-semialdehyde 2,1-aminomutase: GAH_00275, GAH_00638.
(3) 5-Aminolevulinate => Porphobilinogen. 2 5-Aminolevulinate <=> Porphobilinogen + 2 H2O (R00036, EC 4.2.1.24). Catalysed by porphobilinogen synthase: GAH_00274.
(4) Porphobilinogen => Hydroxymethylbilane. 4 Porphobilinogen + H2O <=> Hydroxymethylbilane + 4 Ammonia (R00084, EC 2.5.1.61). Catalysed by hydroxymethylbilane synthase: GAH_00276.
(5) Hydroxymethylbilane => Uroporphyrinogen III. Hydroxymethylbilane <=> Uroporphyrinogen III + H2O (R03165, EC 4.2.1.75). Catalysed by uroporphyrinogen-III synthase: GAH_00850.
(6) Uroporphyrinogen III => Precorrin 2. Reaction R03194 (GAH_00277, GAH_01631), as in step 1 of module M00924.
(7) Precorrin 2 => Sirohydrochlorin. Reaction R03947 (GAH_01503), as in step 2 of module M00924.
(8) Sirohydrochlorin => Siroheme. Reaction R02864. No gene is listed for this step.

## Cobalamin biosynthesis, aerobic, uroporphyrinogen III => precorrin 2 => cobyrinate a,c-diamide (module M00925, partly present)
(1) Uroporphyrinogen III => Precorrin 2. Reaction R03194 (GAH_00277, GAH_01631), as in step 1 of module M00924.
(2) Precorrin 2 => Precorrin 3A. S-Adenosyl-L-methionine + Precorrin 2 <=> S-Adenosyl-L-homocysteine + Precorrin 3A + H+ (R03948, EC 2.1.1.130). Catalysed by precorrin-2/cobalt-factor-2 C20-methyltransferase: GAH_01636.
(3) Precorrin 3A => Precorrin 3B. Reaction R05217. No gene is listed for this step.
(4) Precorrin 3B => Precorrin 4. S-Adenosyl-L-methionine + Precorrin 3B <=> S-Adenosyl-L-homocysteine + Precorrin 4 (R05180, EC 2.1.1.131). Catalysed by precorrin-3B C17-methyltransferase / cobalt-factor III methyltransferase: GAH_01639.
(5) Precorrin 4 => Precorrin 5. S-Adenosyl-L-methionine + Precorrin 4 <=> S-Adenosyl-L-homocysteine + Precorrin 5 (R05181, EC 2.1.1.133). Catalysed by precorrin-4/cobalt-precorrin-4 C11-methyltransferase: GAH_01637.
(6) Precorrin 5 => Precorrin 6X. Reaction R05219. No gene is listed for this step.
(7) Precorrin 6X => Precorrin 6Y. Reaction R05150. No gene is listed for this step.
(8) Precorrin 6Y => Precorrin 8X. Reaction R05149. No gene is listed for this step.
(9) Precorrin 8X <=> Hydrogenobyrinate (R05177, EC 5.4.99.61). Catalysed by precorrin-8X/cobalt-precorrin-8 methylmutase: GAH_01640.
(10) Hydrogenobyrinate => Hydrogenobyrinate a,c diamide. Hydrogenobyrinate + 2 L-Glutamine + 2 ATP + 2 H2O <=> Hydrogenobyrinate a,c diamide + 2 Orthophosphate + 2 L-Glutamate + 2 ADP (R05224, EC 6.3.5.9). Catalysed by cobyrinic acid a,c-diamide synthase: GAH_00846.
(11) Hydrogenobyrinate a,c diamide => Cob(II)yrinate a,c diamide. Hydrogenobyrinate a,c diamide + Cobalt ion + ATP + H2O <=> Cob(II)yrinate a,c diamide + Orthophosphate + ADP + H+ (R05227, EC 6.6.1.2). Catalysed by cobaltochelatase CobN: GAH_00936.

## Riboflavin biosynthesis, fungi, GTP => riboflavin/FMN/FAD (module M00911, partly present)
(1) GTP => 2,5-Diamino-6-(5-phospho-D-ribosylamino)pyrimidin-4(3H)-one. GTP + 4 H2O <=> Formate + 2,5-Diamino-6-(5-phospho-D-ribosylamino)pyrimidin-4(3H)-one + 2 Orthophosphate (R00425, EC 3.5.4.25). Catalysed by 3,4-dihydroxy 2-butanone 4-phosphate synthase / GTP cyclohydrolase II: GAH_00475.
(2) 2,5-Diamino-6-(5-phospho-D-ribosylamino)pyrimidin-4(3H)-one => 2,5-Diamino-6-(5-phospho-D-ribitylamino)pyrimidin-4(3H)-one. 2,5-Diamino-6-(5-phospho-D-ribosylamino)pyrimidin-4(3H)-one + NADH + H+ <=> 2,5-Diamino-6-(5-phospho-D-ribitylamino)pyrimidin-4(3H)-one + NAD+ (R09375, EC 1.1.1.302). Catalysed by 2,5-diamino-6-(ribosylamino)-4(3H)-pyrimidinone 5'-phosphate reductase: GAH_01541. Alternatively: 2,5-Diamino-6-(5-phospho-D-ribosylamino)pyrimidin-4(3H)-one + NADPH + H+ <=> 2,5-Diamino-6-(5-phospho-D-ribitylamino)pyrimidin-4(3H)-one + NADP+ (R09376, EC 1.1.1.302). Catalysed by 2,5-diamino-6-(ribosylamino)-4(3H)-pyrimidinone 5'-phosphate reductase: GAH_01541.
(3) 2,5-Diamino-6-(5-phospho-D-ribitylamino)pyrimidin-4(3H)-one => 5-Amino-6-(5'-phospho-D-ribitylamino)uracil. Reaction R09377. No gene is listed for this step.
(4) 5-Amino-6-(5'-phospho-D-ribitylamino)uracil => 5-Amino-6-(1-D-ribitylamino)uracil. Reaction R07280. No gene is listed for this step.
(5) New starting compound: D-Ribulose 5-phosphate => L-3,4-Dihydroxybutan-2-one 4-phosphate. D-Ribulose 5-phosphate <=> L-3,4-Dihydroxybutan-2-one 4-phosphate + Formate (R07281, EC 4.1.99.12). Catalysed by 3,4-dihydroxy 2-butanone 4-phosphate synthase: GAH_00798; 3,4-dihydroxy 2-butanone 4-phosphate synthase / GTP cyclohydrolase II: GAH_00475.
(6) 5-Amino-6-(1-D-ribitylamino)uracil + L-3,4-Dihydroxybutan-2-one 4-phosphate => 6,7-Dimethyl-8-(D-ribityl)lumazine. 5-Amino-6-(1-D-ribitylamino)uracil + L-3,4-Dihydroxybutan-2-one 4-phosphate <=> 6,7-Dimethyl-8-(D-ribityl)lumazine + 2 H2O + Orthophosphate (R04457, EC 2.5.1.78). Catalysed by 6,7-dimethyl-8-ribityllumazine synthase: GAH_01029.
(7) 6,7-Dimethyl-8-(D-ribityl)lumazine => Riboflavin. 2 6,7-Dimethyl-8-(D-ribityl)lumazine <=> Riboflavin + 5-Amino-6-(1-D-ribitylamino)uracil (R00066, EC 2.5.1.9). Catalysed by riboflavin synthase: GAH_01974.
(8) Riboflavin => FMN. Reaction R00549. No gene is listed for this step.
(9) FMN => FAD. Reaction R00161. No gene is listed for this step.

## Coenzyme A biosynthesis, archaea, 2-oxoisovalerate => 4-phosphopantoate => CoA (module M00914, partly present)
(1) 3-Methyl-2-oxobutanoic acid => 2-Dehydropantoate. Reaction R01226. No gene is listed for this step.
(2) 2-Dehydropantoate => (R)-Pantoate. (R)-Pantoate + NADP+ <=> 2-Dehydropantoate + NADPH + H+ (R02472, EC 1.1.1.169). Catalysed by 2-dehydropantoate 2-reductase: GAH_00656.
(3) (R)-Pantoate => (R)-4-Phosphopantoate. ATP + (R)-Pantoate <=> ADP + (R)-4-Phosphopantoate (R09378, EC 2.7.1.169). Catalysed by pantoate kinase: GAH_00540.
(4) (R)-4-Phosphopantoate => D-4'-Phosphopantothenate. ATP + (R)-4-Phosphopantoate + beta-Alanine <=> AMP + Diphosphate + D-4'-Phosphopantothenate (R09379, EC 6.3.2.36). Catalysed by 4-phosphopantoate---beta-alanine ligase: GAH_01054.
(5) D-4'-Phosphopantothenate => (R)-4'-Phosphopantothenoyl-L-cysteine. CTP + D-4'-Phosphopantothenate + L-Cysteine <=> CMP + Diphosphate + (R)-4'-Phosphopantothenoyl-L-cysteine (R04231, EC 6.3.2.5). Catalysed by phosphopantothenoylcysteine decarboxylase / phosphopantothenate---cysteine ligase: GAH_00539.
(6) (R)-4'-Phosphopantothenoyl-L-cysteine => Pantetheine 4'-phosphate. (R)-4'-Phosphopantothenoyl-L-cysteine <=> Pantetheine 4'-phosphate + CO2 (R03269, EC 4.1.1.36). Catalysed by phosphopantothenoylcysteine decarboxylase / phosphopantothenate---cysteine ligase: GAH_00539.
(7) Pantetheine 4'-phosphate => Dephospho-CoA. ATP + Pantetheine 4'-phosphate <=> Diphosphate + Dephospho-CoA (R03035, EC 2.7.7.3). Catalysed by pantetheine-phosphate adenylyltransferase: GAH_01655.
(8) Dephospho-CoA => CoA. GTP + Dephospho-CoA <=> GDP + CoA (R12608, EC 2.7.1.237). Catalysed by GTP-dependent dephospho-CoA kinase: GAH_01873.

## Cobalamin biosynthesis, cobyrinate a,c-diamide => cobalamin (module M00122, partly present)
(1) Cob(II)yrinate a,c diamide => Adenosyl cobyrinate a,c diamide. 2 ATP + 2 Cob(II)yrinate a,c diamide + [Reduced NADPH---hemoprotein reductase] <=> 2 Triphosphate + 2 Adenosyl cobyrinate a,c diamide + [Oxidized NADPH---hemoprotein reductase] (R12184, EC 2.5.1.17). Catalysed by cob(I)alamin adenosyltransferase: GAH_00587.
(2) Adenosyl cobyrinate a,c diamide => Adenosyl cobyrinate hexaamide. Adenosyl cobyrinate a,c diamide + 4 L-Glutamine + 4 ATP + 4 H2O <=> Adenosyl cobyrinate hexaamide + 4 L-Glutamate + 4 Orthophosphate + 4 ADP (R05225, EC 6.3.5.10). Catalysed by adenosylcobyric acid synthase: GAH_02045.
(3) Adenosyl cobyrinate hexaamide => Adenosyl cobinamide. ATP + Adenosyl cobyrinate hexaamide + (R)-1-Aminopropan-2-ol <=> ADP + Orthophosphate + Adenosyl cobinamide (R07302, EC 6.3.1.10). Catalysed by adenosylcobinamide-phosphate synthase: GAH_01301.
(4) Adenosyl cobinamide => Adenosyl cobinamide phosphate. Reaction R05221 or R06558. No gene is listed for this step.
  Alternative to steps 3-4: Adenosyl cobyrinate hexaamide => Adenosyl cobinamide phosphate. Adenosyl cobyrinate hexaamide + D-1-Aminopropan-2-ol O-phosphate + ATP <=> Adenosyl cobinamide phosphate + ADP + Orthophosphate (R06529, EC 6.3.1.10). Catalysed by adenosylcobinamide-phosphate synthase: GAH_01301.
(5) Adenosyl cobinamide phosphate => Adenosine-GDP-cobinamide. Reaction R05222. No gene is listed for this step.
(6) New starting compound: Dimethylbenzimidazole => N1-(5-Phospho-alpha-D-ribosyl)-5,6-dimethylbenzimidazole. Reaction R04148. No gene is listed for this step.
(7) N1-(5-Phospho-alpha-D-ribosyl)-5,6-dimethylbenzimidazole => alpha-Ribazole. Reaction R04594. No gene is listed for this step.
(8) Adenosine-GDP-cobinamide + alpha-Ribazole => Cobamide coenzyme. Cobamide coenzyme + GMP <=> Adenosine-GDP-cobinamide + alpha-Ribazole (R05223, EC 2.7.8.26). Catalysed by adenosylcobinamide-GDP ribazoletransferase: GAH_01342.

## Methanofuran biosynthesis (module M00935, partly present)
(1) D-Glyceraldehyde 3-phosphate => (5-Formylfuran-3-yl)methyl phosphate. (5-Formylfuran-3-yl)methyl phosphate + Orthophosphate + 2 H2O <=> 2 D-Glyceraldehyde 3-phosphate (R10935, EC 4.2.3.153). Catalysed by (5-formylfuran-3-yl)methyl phosphate synthase: GAH_00745.
(2) (5-Formylfuran-3-yl)methyl phosphate => [5-(Aminomethyl)furan-3-yl]methyl phosphate. Reaction R11038. No gene is listed for this step.
(3) [5-(Aminomethyl)furan-3-yl]methyl phosphate => [5-(Aminomethyl)furan-3-yl]methyl diphosphate. [5-(Aminomethyl)furan-3-yl]methyl phosphate + ATP <=> [5-(Aminomethyl)furan-3-yl]methyl diphosphate + ADP (R11039, EC 2.7.4.31). Catalysed by 5-(aminomethyl)-3-furanmethanol phosphate kinase: GAH_00951.
(4) New starting compound: L-Tyrosine => Tyramine. L-Tyrosine <=> Tyramine + CO2 (R00736, EC 4.1.1.25). Catalysed by tyrosine decarboxylase / aspartate 1-decarboxylase: GAH_00469.
(5) Tyramine => gamma-Glutamyltyramine. ATP + Tyramine + L-Glutamate <=> ADP + Orthophosphate + gamma-Glutamyltyramine (R10902, EC 6.3.4.24). Catalysed by tyramine---L-glutamate ligase: GAH_01280.
(6) [5-(Aminomethyl)furan-3-yl]methyl diphosphate + gamma-Glutamyltyramine => (4-{4-[2-(gamma-L-Glutamylamino)ethyl]phenoxymethyl}furan-2-yl)methanamine. [5-(Aminomethyl)furan-3-yl]methyl diphosphate + gamma-Glutamyltyramine <=> (4-{4-[2-(gamma-L-Glutamylamino)ethyl]phenoxymethyl}furan-2-yl)methanamine + Diphosphate (R11040, EC 2.5.1.131). Catalysed by (4-(4-[2-(gamma-L-glutamylamino)ethyl]phenoxymethyl)furan-2-yl)methanamine synthase: GAH_00950.

## Menaquinone biosynthesis, modified futalosine pathway (module M00931, partly present)
(1) Chorismate => 3-[(1-Carboxyvinyl)oxy]benzoate. Chorismate <=> 3-[(1-Carboxyvinyl)oxy]benzoate + H2O (R10666, EC 4.2.1.151). Catalysed by chorismate dehydratase: GAH_00872.
(2) 3-[(1-Carboxyvinyl)oxy]benzoate => 6-Amino-6-deoxyfutalosine. S-Adenosyl-L-methionine + 3-[(1-Carboxyvinyl)oxy]benzoate + H2O <=> 6-Amino-6-deoxyfutalosine + L-Methionine + HCO3- (R10667, EC 2.5.1.120). Catalysed by aminodeoxyfutalosine synthase: GAH_00871.
(3) 6-Amino-6-deoxyfutalosine => Dehypoxanthine futalosine. Reaction R10668. No gene is listed for this step.
(4) Dehypoxanthine futalosine => Cyclic dehypoxanthine futalosine. Dehypoxanthine futalosine + S-Adenosyl-L-methionine <=> Cyclic dehypoxanthine futalosine + 5'-Deoxyadenosine + L-Methionine (R08588, EC 1.21.98.1). Catalysed by cyclic dehypoxanthinyl futalosine synthase: GAH_00873.
(5) Cyclic dehypoxanthine futalosine => 1,4-Dihydroxy-6-naphthoate. Cyclic dehypoxanthine futalosine <=> 1,4-Dihydroxy-6-naphthoate + Glycerone (R08589, EC 4.1.99.29). Catalysed by 5,8-dihydroxy-2-naphthoate synthase: GAH_02003.

## Heme biosynthesis, archaea, siroheme => heme (module M00847, partly present)
(1) Siroheme => 12,18-Didecarboxysiroheme. Reaction R12000. No gene is listed for this step.
(2) 12,18-Didecarboxysiroheme <=> Fe-coproporphyrin III (R12001). Catalysed by Fe-coproporphyrin III synthase: GAH_00114.
(3) Fe-coproporphyrin III => Heme. Fe-coproporphyrin III + 2 S-Adenosyl-L-methionine <=> Heme + 2 CO2 + 2 5'-Deoxyadenosine + 2 L-Methionine (R12002, EC 1.3.98.6). Catalysed by AdoMet-dependent heme synthase: GAH_00348.

## Further reactions
  L-Glutamate => L-Glutamyl-tRNA(Glu). tRNA(Glu) + L-Glutamate + ATP <=> L-Glutamyl-tRNA(Glu) + Diphosphate + AMP (R05578, EC 6.1.1.17). Catalysed by glutamyl-tRNA synthetase: GAH_00059.
  Adenylyl-[sulfur-carrier protein] => Thiocarboxy-[sulfur-carrier protein]. [Enzyme]-S-sulfanylcysteine + Adenylyl-[sulfur-carrier protein] + Reduced acceptor <=> AMP + Thiocarboxy-[sulfur-carrier protein] + [Enzyme]-cysteine + Acceptor (R07461, EC 2.8.1.4). Catalysed by tRNA uracil 4-sulfurtransferase: GAH_00729, GAH_02059.
  4-Hydroxybenzoate + all-trans-Polyprenyl diphosphate => 4-Hydroxy-3-polyprenylbenzoate. all-trans-Polyprenyl diphosphate + 4-Hydroxybenzoate <=> 4-Hydroxy-3-polyprenylbenzoate + Diphosphate (R05000, EC 2.5.1.39). Catalysed by 4-hydroxybenzoate polyprenyltransferase: GAH_00304.
  4-Hydroxy-3-polyprenylbenzoate => 2-Polyprenylphenol. 2-Polyprenylphenol + CO2 <=> 4-Hydroxy-3-polyprenylbenzoate (R04985, EC 4.1.1.98). Catalysed by 4-hydroxy-3-polyprenylbenzoate decarboxylase: GAH_01625; flavin prenyltransferase: GAH_01570.
  Deamino-NAD+ => NAD+. ATP + Deamino-NAD+ + Ammonia <=> AMP + Diphosphate + NAD+ (R00189, EC 6.3.1.5). Catalysed by NAD+ synthase: GAH_01134.
  L-Valine <=> 3-Methyl-2-oxobutanoic acid. L-Valine + 2-Oxoglutarate <=> 3-Methyl-2-oxobutanoic acid + L-Glutamate (R01214, EC 2.6.1.42). Catalysed by branched-chain amino acid aminotransferase: GAH_00757.
  L-Aspartate => beta-Alanine. L-Aspartate <=> beta-Alanine + CO2 (R00489, EC 4.1.1.11). Catalysed by tyrosine decarboxylase / aspartate 1-decarboxylase: GAH_00469.
  Tetrahydrofolate => 5,10-Methylenetetrahydrofolate. 5,10-Methylenetetrahydrofolate + Glycine + H2O <=> Tetrahydrofolate + L-Serine (R00945, EC 2.1.2.1). Catalysed by glycine hydroxymethyltransferase: GAH_00806.
  D-Ribose 5-phosphate + D-Glyceraldehyde 3-phosphate + L-Glutamine => Pyridoxal phosphate. D-Ribose 5-phosphate + D-Glyceraldehyde 3-phosphate + L-Glutamine <=> Pyridoxal phosphate + L-Glutamate + 3 H2O + Orthophosphate (R10089, EC 4.3.3.6). Catalysed by pyridoxal 5'-phosphate synthase pdxS subunit: GAH_00041; pyridoxal 5'-phosphate synthase pdxT subunit: GAH_00042.
  7,8-Dihydroneopterin 3'-triphosphate => 6-Pyruvoyltetrahydropterin. 7,8-Dihydroneopterin 3'-triphosphate <=> 6-Pyruvoyltetrahydropterin + Triphosphate (R04286, EC 4.2.3.12). Catalysed by 6-pyruvoyltetrahydropterin/6-carboxytetrahydropterin synthase: GAH_00436.
  4-Methyl-5-(2-phosphooxyethyl)thiazole + 4-Amino-5-hydroxymethyl-2-methylpyrimidine diphosphate => Thiamin monophosphate. 4-Amino-5-hydroxymethyl-2-methylpyrimidine diphosphate + 4-Methyl-5-(2-phosphooxyethyl)thiazole <=> Diphosphate + Thiamin monophosphate (R03223, EC 2.5.1.3). Catalysed by hydroxymethylpyrimidine kinase / phosphomethylpyrimidine kinase / thiamine-phosphate diphosphorylase: GAH_00126.
  NAD+ => NADP+. ATP + NAD+ <=> ADP + NADP+ (R00104, EC 2.7.1.23). Catalysed by NAD+ kinase: GAH_01436.
  4-Amino-5-hydroxymethyl-2-methylpyrimidine => 4-Amino-2-methyl-5-(phosphooxymethyl)pyrimidine. ATP + 4-Amino-5-hydroxymethyl-2-methylpyrimidine <=> ADP + 4-Amino-2-methyl-5-(phosphooxymethyl)pyrimidine (R03471, EC 2.7.1.49). Catalysed by hydroxymethylpyrimidine kinase / phosphomethylpyrimidine kinase / thiamine-phosphate diphosphorylase: GAH_00126.
  L-Methionine => S-Adenosyl-L-methionine. Orthophosphate + Diphosphate + S-Adenosyl-L-methionine <=> ATP + L-Methionine + H2O (R00177, EC 2.5.1.6). Catalysed by S-adenosylmethionine synthetase: GAH_01845.
  Nicotinate => Nicotinate D-ribonucleotide. Nicotinate D-ribonucleotide + Diphosphate + ADP + Orthophosphate <=> Nicotinate + 5-Phospho-alpha-D-ribose 1-diphosphate + ATP + H2O + H+ (R01724, EC 6.3.4.21). Catalysed by nicotinate phosphoribosyltransferase: GAH_00988.
  Cob(I)alamin => Cobamide coenzyme. ATP + Cob(I)alamin <=> Triphosphate + Cobamide coenzyme (R01492, EC 2.5.1.17). Catalysed by cob(I)alamin adenosyltransferase: GAH_00587.
  L-Cysteine => [Enzyme]-S-sulfanylcysteine. [Enzyme]-cysteine + L-Cysteine <=> [Enzyme]-S-sulfanylcysteine + L-Alanine (R07460, EC 2.8.1.7). Catalysed by cysteine desulfurase: GAH_02057.

## Modules complete in this genome
  Adenine ribonucleotide biosynthesis, IMP => ADP,ATP (M00049)
  De novo pyrimidine biosynthesis, glutamine (+ PRPP) => UMP (M00051)
  Pyrimidine ribonucleotide biosynthesis, UMP => UDP/UTP,CDP/CTP (M00052)
  F420 biosynthesis, archaea (M00378)
  Molybdenum cofactor biosynthesis, GTP => molybdenum cofactor (M00880)
  Pyridoxal phosphate biosynthesis, R5P + glyceraldehyde-3P + glutamine => pyridoxal-P (M00916)
  Thiamine biosynthesis, archaea, AIR (+ NAD+) => TMP/TPP (M00896)
